One subsystem of 1261057.4 (emmamglass/bacterialvaginosis_interactions), a genome-scale metabolic model of Gardnerella vaginalis JCP7275: 4 reactions and 1 gene.
The model file names no subsystems; reactions are grouped by the subsystem or pathway that their identifiers have in BiGG, VMH, KEGG or MetaCyc, so a group may be only a fragment of its pathway.
Gene identifiers with a prefix, such as metg:HT051_02635, appear to be sequence matches in KEGG and can belong to other species.

- Glycochenodeoxycholate + H2O ⇌ Chenodiol + Glycine in the cytosol. Glycochenodeoxycholate amidohydrolase (EC 3.5.1.24), encoded by metg:HT051_02635.
- Glycocholate + H2O ⇌ Cholate + Glycine in the cytosol. Glycocholate amidohydrolase (EC 3.5.1.24), encoded by metg:HT051_02635.
- Taurocholate + H2O ⇌ Taurine + Cholate in the cytosol. Taurocholate amidohydrolase (EC 3.5.1.24), encoded by metg:HT051_02635.
- Taurochenodeoxycholate + H2O ⇌ Taurine + Chenodiol in the cytosol. chenodeoxycholoyltaurine amidohydrolase (EC 3.5.1.24, 3.5.1.74), encoded by metg:HT051_02635.

Subsystem: Primary bile acid biosynthesis